Nitrogen metabolism in an organism or community that the file does not name
Subsystem of NT5051 (franciscozorrilla/melanie_screen_GEMs), a genome-scale metabolic model of an organism or community that the file does not name. It holds 13 reactions and 8 genes.
The model file names no subsystems; reactions are grouped by the subsystem or pathway that their identifiers have in BiGG, VMH, KEGG or MetaCyc, so a group may be only a fragment of its pathway.

1. Agmatine deaminase (AGMDA), EC 3.5.3.12
   Agmatine + H2O -> H+ + Ammonium + N-Carbamoylputrescine  (cytosol)
   Genes: NZ_JAHOKL010000013_1_9

2. N-carbamoylputrescine amidohydrolase (CBPAH)
   2 H+ + 2 H2O + N-Carbamoylputrescine -> Bicarbonate + Ammonium + Putrescine  (cytosol)
   Genes: NZ_JAHOKL010000013_1_7

3. Allantoinase (ALLTN), EC 3.5.2.5
   Allantoin + H2O -> Allantoate + H+  (cytosol)
   Genes: NZ_JAHOKL010000004_1_239

4. GLYCL 2 (GLYCL_2), EC 2.1.2.10
   CO2 + 5,10-Methylenetetrahydrofolate + Nicotinamide adenine dinucleotide - reduced + Ammonium -> Glycine + Nicotinamide adenine dinucleotide + 5,6,7,8-Tetrahydrofolate  (cytosol)
   Genes: NZ_JAHOKL010000001_1_267

5. NADH:flavorubredoxin oxidoreductase (NHFRBO), EC 1.7.1.14
   H+ + Nicotinamide adenine dinucleotide - reduced + 2 Nitric oxide -> H2O + Nitrous oxide + Nicotinamide adenine dinucleotide  (cytosol)
   Genes: NZ_JAHOKL010000009_1_64

6. Nitrous oxide reductase (nadh) (N2OR), EC 1.7.99.6
   H+ + Nitrous oxide + Nicotinamide adenine dinucleotide - reduced -> H2O + Nicotinamide adenine dinucleotide + Nitrogen  (cytosol)

7. Nitrogenase (NIT1b)
   16 ATP + 16 H2O + 4 Ferredoxin (reduced form 4:2) + Nitrogen -> 16 ADP + 6 H+ + H2 + 2 Ammonium + 16 Phosphate + 4 Ferredoxin (oxidized form 4:2)  (cytosol)
   Genes: NZ_JAHOKL010000005_1_64

8. Nitrate reductase (Ubiquinol-8) (NO3R1bpp)
   Ubiquinol-8 [cytosol] + Nitrate [periplasm] -> Ubiquinone-8 [cytosol] + H2O [periplasm] + Nitrite [periplasm]

9. Nitrite reductase (cytochrome) periplasmic (NTRIRfcpp)
   8 H+ + Nitrite + 6 Periplasmic cytochromes c type - reduced -> 2 H2O + Ammonium + 6 Periplasmic cytochromes c type oxidized  (periplasm)

10. Nitrate reductase (Menaquinol-8) (periplasm) (NO3R2bpp), EC 1.7.99.4
   Menaquinol 8 [cytosol] + Nitrate [periplasm] -> Menaquinone 8 [cytosol] + H2O [periplasm] + Nitrite [periplasm]

11. Nitric oxide reductase (rubredoxin) (NORRDX)
   2 H+ + 2 Nitric oxide + 2 Rubredoxin reduced -> H2O + Nitrous oxide + 2 Rubredoxin oxidized  (cytosol)
   Genes: (NZ_JAHOKL010000001_1_240 and NZ_JAHOKL010000009_1_64) or (NZ_JAHOKL010000003_1_110 and NZ_JAHOKL010000009_1_64)

12. Oxamate transcarbamoylase (OXAMTC), EC 2.1.3.5
   Oxalureate + Phosphate -> Carbamoyl phosphate + Oxamate  (cytosol)

13. Ureidoglycolate hydrolase (UGLYCH), EC 3.5.3.19
   2 H+ + H2O + (-)-Ureidoglycolate -> CO2 + Glyoxylate + 2 Ammonium  (cytosol)